GCA_002925905.1 (dienerlab/2026_strain_course): pyrimidine deoxyribonucleotides de novo biosynthesis I
Organism: an organism or community that the file does not name
52 reactions and 35 genes.

1. ATP phosphohydrolase (protein-secreting), EC 7.6.2.2
   H2O + ATP => Phosphate + H+ + ADP  (cytosol)
   Genes: PRDB01000001_1_243 or PRDB01000001_1_1299 or PRDB01000001_1_167 or PRDB01000001_1_233 or PRDB01000001_1_532 or PRDB01000001_1_770 or PRDB01000001_1_789 or PRDB01000002_1_342 or PRDB01000002_1_591 or PRDB01000003_1_26 or PRDB01000004_1_438 or PRDB01000007_1_65 or PRDB01000010_1_106 or PRDB01000010_1_107 or PRDB01000010_1_123 or PRDB01000011_1_78 or PRDB01000014_1_172 or PRDB01000015_1_107 or PRDB01000017_1_4 or PRDB01000017_1_65 or PRDB01000024_1_52
   KEGG R00086; MetaNetX MNXR96131

2. NAD+ phosphohydrolase, EC 3.6.1.22
   H2O + NAD => 2 H+ + AMP + Nicotinamide ribonucleotide  (cytosol)
   Genes: PRDB01000001_1_483 or PRDB01000001_1_91 or PRDB01000004_1_295 or PRDB01000009_1_122
   KEGG R00103; MetaNetX MNXR101861

3. ATP:2'-deoxy-5-hydroxymethylcytidine-5'-diphosphate phosphotransferase, EC 2.7.4.6
   ATP + 2'-Deoxy-5-hydroxymethylcytidine-5'-diphosphate <=> ADP + 2'-Deoxy-5-hydroxymethylcytidine-5'-triphosphate  (cytosol)
   Genes: PRDB01000010_1_153 or PRDB01000014_1_64
   KEGG R00139; MetaNetX MNXR106405

4. ATP:5-hydroxymethyldeoxycytidylate phosphotransferase, EC 2.7.4.13, 2.7.4.12
   ADP + 2'-Deoxy-5-hydroxymethylcytidine-5'-diphosphate <=> H+ + ATP + 5-Hydroxymethyldeoxycytidylate  (cytosol)
   Genes: PRDB01000001_1_99 or PRDB01000011_1_110
   KEGG R00140; MetaNetX MNXR106406

5. ATP:UDP phosphotransferase, EC 2.7.4.6
   ATP + UDP <=> ADP + UTP  (cytosol)
   Genes: PRDB01000010_1_153 or PRDB01000014_1_64
   KEGG R00156; MetaNetX MNXR101935

6. UTP phosphohydrolase, EC 3.6.1.5
   H2O + UTP => Phosphate + H+ + UDP  (cytosol)
   Genes: PRDB01000024_1_52
   KEGG R00159; MetaNetX MNXR101933

7. Uridine triphosphate pyrophosphohydrolase, EC 3.6.1.23, 3.6.1.9
   H2O + UTP => PPi + 2 H+ + UMP  (cytosol)
   Genes: PRDB01000001_1_91 or PRDB01000004_1_295 or PRDB01000009_1_122
   KEGG R00662; MetaNetX MNXR102055

8. FAD nucleotidohydrolase, EC 3.6.1.23, 3.6.1.9
   H2O + FAD => 2 H+ + AMP + FMN  (cytosol)
   Genes: PRDB01000001_1_91 or PRDB01000004_1_295 or PRDB01000009_1_122
   KEGG R00160; MetaNetX MNXR99209

9. TMDSf, EC 2.1.1.45
   5-10-Methylenetetrahydrofolate + dUMP + FMNH2 <=> H+ + FMN + Tetrahydrofolate + dTMP  (cytosol)
   Genes: PRDB01000015_1_130

10. ATP:dTMP phosphotransferase, EC 2.7.4.13, 2.7.4.12
   H+ + ATP + dTMP <=> ADP + dTDP  (cytosol)
   Genes: PRDB01000001_1_99 or PRDB01000011_1_110
   KEGG R02094; MetaNetX MNXR97804

11. ATP:dTDP phosphotransferase, EC 2.7.4.6
   ATP + dTDP <=> ADP + TTP  (cytosol)
   Genes: PRDB01000010_1_153 or PRDB01000014_1_64
   KEGG R02093; MetaNetX MNXR101937

12. UDP-glucose glucophosphohydrolase, EC 3.6.1.23, 3.6.1.9
   H2O + UDP-glucose => 2 H+ + UMP + Glucose-1-phosphate  (cytosol)
   Genes: PRDB01000001_1_91 or PRDB01000004_1_295 or PRDB01000009_1_122
   MetaNetX MNXR105070

13. ATP:GDP phosphotransferase, EC 2.7.4.6
   ATP + GDP <=> ADP + GTP  (cytosol)
   Genes: PRDB01000010_1_153 or PRDB01000014_1_64
   KEGG R00330; MetaNetX MNXR96119

14. GTP phosphohydrolase (vesicle-releasing), EC 3.6.1.5
   H2O + GTP => Phosphate + H+ + GDP  (cytosol)
   Genes: PRDB01000024_1_52
   KEGG R00335; MetaNetX MNXR102043

15. GTP diphosphohydrolase (diphosphate-forming), EC 3.6.1.23, 3.6.1.9
   H2O + GTP => PPi + 2 H+ + GMP  (cytosol)
   Genes: PRDB01000001_1_91 or PRDB01000004_1_295 or PRDB01000009_1_122
   KEGG R00426; MetaNetX MNXR102052

16. 3'-phosphoadenylyl-sulfate sulfohydrolase, EC 3.6.1.23, 3.6.1.9
   H2O + 3-phosphoadenylylsulfate => 2 H+ + Adenosine 3-5-bisphosphate + Sulfate  (cytosol)
   Genes: PRDB01000001_1_91 or PRDB01000004_1_295 or PRDB01000009_1_122
   KEGG R00507; MetaNetX MNXR102378

17. Thiamin diphosphate phosphohydrolase, EC 3.6.1.15
   H2O + TPP => Phosphate + 2 H+ + Thiamine phosphate  (cytosol)
   KEGG R00615; MetaNetX MNXR104756

18. XTP pyrophosphohydrolase, EC 3.6.1.23, 3.6.1.9
   H2O + XTP => PPi + 2 H+ + XMP  (cytosol)
   Genes: PRDB01000001_1_91 or PRDB01000004_1_295 or PRDB01000009_1_122
   KEGG R02720; MetaNetX MNXR102051

19. Deamino-NAD+ nucleotidohydrolase, EC 3.6.1.22
   H2O + Deamido-NAD => 2 H+ + AMP + Nicotinate ribonucleotide  (cytosol)
   Genes: PRDB01000001_1_483 or PRDB01000001_1_91 or PRDB01000004_1_295 or PRDB01000009_1_122
   KEGG R03004; MetaNetX MNXR97624

20. Dephospho-CoA nucleotidohydrolase, EC 3.6.1.23, 3.6.1.9
   H2O + Dephospho-CoA => 2 H+ + AMP + Phosphopantetheine  (cytosol)
   Genes: PRDB01000001_1_91 or PRDB01000004_1_295 or PRDB01000009_1_122
   KEGG R03036; MetaNetX MNXR97763

21. Dinucleotide nucleotidohydrolase, EC 3.6.1.23, 3.6.1.9
   H2O + Dinucleotide => 2 Mononucleotide  (cytosol)
   Genes: PRDB01000001_1_91 or PRDB01000004_1_295 or PRDB01000009_1_122
   KEGG R00056; MetaNetX MNXR106363

22. ATP:deoxynucleoside-phosphate phosphotransferase, EC 2.7.4.25, 2.7.4.14, 2.7.4.13
   ATP + Deoxynucleoside phosphate <=> ADP + Deoxynucleoside diphosphate  (cytosol)
   Genes: PRDB01000001_1_99 or PRDB01000011_1_110 or PRDB01000017_1_61

23. nucleoside-triphosphatase (XTP), EC 3.6.1.15
   H2O + XTP => Phosphate + H+ + XDP  (cytosol)
   MetaNetX MNXR102041

24. inosine triphosphate pyrophosphatase, EC 3.6.1.23, 3.6.1.9
   H2O + 6-Thioinosine-5'-triphosphate => PPi + H+ + 6-Thioinosine 5'-monophosphate  (cytosol)
   Genes: PRDB01000001_1_91 or PRDB01000004_1_295 or PRDB01000009_1_122
   KEGG R08243; MetaNetX MNXR111800

25. ATP:nucleoside-diphosphate phosphotransferase, EC 2.7.4.6
   ATP + NDP <=> ADP + NTP  (cytosol)
   Genes: PRDB01000010_1_153 or PRDB01000014_1_64
   KEGG R00331; MetaNetX MNXR106478

26. NTP phosphohydrolase, EC 3.6.1.15
   H2O + NTP => Phosphate + H+ + NDP  (cytosol)
   KEGG R02319; MetaNetX MNXR107440

27. CTP phosphohydrolase, EC 3.6.1.5
   H2O + CTP => Phosphate + H+ + CDP  (cytosol)
   Genes: PRDB01000024_1_52
   KEGG R00569; MetaNetX MNXR102045

28. ATP:CDP phosphotransferase, EC 2.7.4.6
   ATP + CDP <=> ADP + CTP  (cytosol)
   Genes: PRDB01000010_1_153 or PRDB01000014_1_64
   KEGG R00570; MetaNetX MNXR101936

29. 2'-Deoxycytidine diphosphate:oxidized-thioredoxin 2'-oxidoreductase, EC 1.17.4.1
   CDP + trdrd => H2O + dCDP + trdox  (cytosol)
   Genes: (PRDB01000005_1_54 or PRDB01000009_1_139) and (PRDB01000005_1_55 or PRDB01000009_1_140)
   KEGG R02024; MetaNetX MNXR104064

30. ATP:dCDP phosphotransferase, EC 2.7.4.6
   ATP + dCDP <=> ADP + dCTP  (cytosol)
   Genes: PRDB01000010_1_153 or PRDB01000014_1_64
   KEGG R02326; MetaNetX MNXR101939

31. nucleoside triphosphate phosphohydrolase, EC 3.6.1.15
   H2O + dCTP => Phosphate + H+ + dCDP  (cytosol)
   MetaNetX MNXR102046

32. 2'-Deoxyribonucleoside diphosphate:oxidized-thioredoxin 2'-oxidoreductase, EC 1.17.4.1
   H2O + trdox + 2'-Deoxyribonucleoside diphosphate <=> trdrd + Ribonucleoside diphosphate  (cytosol)
   Genes: (PRDB01000005_1_54 or PRDB01000009_1_139) and (PRDB01000005_1_55 or PRDB01000009_1_140)
   KEGG R04294; MetaNetX MNXR108790

33. 2'-Deoxyadenosine 5'-diphosphate:oxidized-thioredoxin 2'-oxidoreductase, EC 1.17.4.1
   ADP + trdrd => H2O + dADP + trdox  (cytosol)
   Genes: (PRDB01000005_1_54 or PRDB01000009_1_139) and (PRDB01000005_1_55 or PRDB01000009_1_140)
   KEGG R02017; MetaNetX MNXR104060

34. ATP:dADP phosphotransferase, EC 2.7.4.6
   ATP + dADP <=> ADP + dATP  (cytosol)
   Genes: PRDB01000010_1_153 or PRDB01000014_1_64
   KEGG R01137; MetaNetX MNXR101940

35. nucleoside triphosphate phosphohydrolase, EC 3.6.1.15
   H2O + dATP => Phosphate + H+ + dADP  (cytosol)
   MetaNetX MNXR102042

36. 2'-Deoxyguanosine 5'-diphosphate:oxidized-thioredoxin 2'-oxidoreductase, EC 1.17.4.1
   GDP + trdrd => H2O + dGDP + trdox  (cytosol)
   Genes: (PRDB01000005_1_54 or PRDB01000009_1_139) and (PRDB01000005_1_55 or PRDB01000009_1_140)
   KEGG R02019; MetaNetX MNXR104062

37. ATP:dGDP phosphotransferase, EC 2.7.4.6
   ATP + dGDP <=> ADP + dGTP  (cytosol)
   Genes: PRDB01000010_1_153 or PRDB01000014_1_64
   KEGG R01857; MetaNetX MNXR96118

38. 2'-Deoxyguanosine 5'-triphosphate diphosphohydrolase, EC 3.6.1.23, 3.6.1.9
   H2O + dGTP => PPi + 2 H+ + dGMP  (cytosol)
   Genes: PRDB01000001_1_91 or PRDB01000004_1_295 or PRDB01000009_1_122
   KEGG R01855; MetaNetX MNXR102049

39. ATP:(d)GMP phosphotransferase, EC 2.7.4.8
   H+ + ATP + dGMP <=> ADP + dGDP  (cytosol)
   Genes: PRDB01000001_1_99 or PRDB01000011_1_110
   KEGG R02090; MetaNetX MNXR97320

40. nucleoside triphosphate phosphohydrolase, EC 3.6.1.15
   H2O + dGTP => Phosphate + H+ + dGDP  (cytosol)
   MetaNetX MNXR102044

41. 2'-Deoxyuridine 5'-diphosphate:oxidized-thioredoxin 2'-oxidoreductase, EC 1.17.4.1
   UDP + trdrd => H2O + dUDP + trdox  (cytosol)
   Genes: (PRDB01000005_1_54 or PRDB01000009_1_139) and (PRDB01000005_1_55 or PRDB01000009_1_140)
   KEGG R02018; MetaNetX MNXR104066

42. ATP:dUMP phosphotransferase, EC 2.7.4.12, 2.7.4.13, 2.7.4.9
   H+ + ATP + dUMP <=> ADP + dUDP  (cytosol)
   Genes: PRDB01000011_1_110
   KEGG R02098; MetaNetX MNXR105160

43. ATP:dUDP phosphotransferase, EC 2.7.4.6
   ATP + dUDP <=> ADP + dUTP  (cytosol)
   Genes: PRDB01000010_1_153 or PRDB01000014_1_64
   KEGG R02331; MetaNetX MNXR101938

44. dUTP nucleotidohydrolase, EC 3.6.1.23, 3.6.1.9
   H2O + dUTP => PPi + 2 H+ + dUMP  (cytosol)
   Genes: PRDB01000001_1_91 or PRDB01000004_1_295 or PRDB01000009_1_122
   KEGG R02100; MetaNetX MNXR97822

45. 5,10-Methylenetetrahydrofolate:dUMP C-methyltransferase, EC 2.1.1.45
   5-10-Methylenetetrahydrofolate + dUMP => Dihydrofolate + dTMP  (cytosol)
   Genes: PRDB01000015_1_130
   KEGG R02101; MetaNetX MNXR104889

46. dUTP nucleotidohydrolase, EC 3.6.1.15
   H2O + dUTP => Phosphate + H+ + dUDP  (cytosol)
   KEGG R02330; MetaNetX MNXR102047

47. ITP phosphohydrolase, EC 3.6.1.5
   H2O + ITP => Phosphate + H+ + IDP  (cytosol)
   Genes: PRDB01000024_1_52
   KEGG R00719; MetaNetX MNXR100892

48. ATP:IDP phosphotransferase, EC 2.7.4.6
   ATP + IDP <=> ADP + ITP  (cytosol)
   Genes: PRDB01000010_1_153 or PRDB01000014_1_64
   KEGG R00722; MetaNetX MNXR101941

49. Inosine 5'-triphosphate pyrophosphohydrolase, EC 3.6.1.23, 3.6.1.9
   H2O + ITP => PPi + 2 H+ + IMP  (cytosol)
   Genes: PRDB01000001_1_91 or PRDB01000004_1_295 or PRDB01000009_1_122
   KEGG R00720; MetaNetX MNXR102056

50. ATP:dIDP phosphotransferase, EC 2.7.4.6
   ATP + dIDP <=> ADP + dITP  (cytosol)
   Genes: PRDB01000010_1_153 or PRDB01000014_1_64
   KEGG R03530; MetaNetX MNXR101934

51. 2'-Deoxyinosine-5'-triphosphate pyrophosphohydrolase, EC 3.6.1.23, 3.6.1.9
   H2O + dITP => PPi + 2 H+ + dIMP  (cytosol)
   Genes: PRDB01000001_1_91 or PRDB01000004_1_295 or PRDB01000009_1_122
   KEGG R03531; MetaNetX MNXR102050

52. nucleoside-triphosphatase (dITP), EC 3.6.1.15
   H2O + dITP => Phosphate + H+ + dIDP  (cytosol)

Genes: PRDB01000001_1_243, PRDB01000001_1_1299, PRDB01000001_1_167, PRDB01000001_1_233, PRDB01000001_1_532, PRDB01000001_1_770, PRDB01000001_1_789, PRDB01000002_1_342, PRDB01000002_1_591, PRDB01000003_1_26, PRDB01000004_1_438, PRDB01000007_1_65, PRDB01000010_1_106, PRDB01000010_1_107, PRDB01000010_1_123, PRDB01000011_1_78, PRDB01000014_1_172, PRDB01000015_1_107, PRDB01000017_1_4, PRDB01000017_1_65, PRDB01000024_1_52, PRDB01000001_1_483, PRDB01000001_1_91, PRDB01000004_1_295, PRDB01000009_1_122, PRDB01000010_1_153, PRDB01000014_1_64, PRDB01000001_1_99, PRDB01000011_1_110, PRDB01000015_1_130, PRDB01000005_1_54, PRDB01000009_1_139, PRDB01000005_1_55, PRDB01000009_1_140, PRDB01000017_1_61